Cardiolipin Biosynthesis CL(14:0/i-15:0/i-15:0/a-17:0) (SMP0277851)

Organism: Mus musculus
Category: Metabolite Pathway / Metabolic

Summary:
Cardiolipin (CL) is an important component of the inner mitochondrial membrane where it constitutes about 20% of the total lipid composition. It is essential for the optimal function of numerous enzymes that are involved in mitochondrial energy metabolism (Wikipedia). Cardiolipin biosynthesis occurs mainly in the mitochondria, but there also exists an alternative synthesis route for CDP-diacylglycerol that takes place in the endoplasmic reticulum. This second route may supplement this pathway. All membrane-localized enzymes are coloured dark green in the image. First, dihydroxyacetone phosphate (or glycerone phosphate) from glycolysis is used by the cytosolic enzyme glycerol-3-phosphate dehydrogenase [NAD(+)] to synthesize sn-glycerol 3-phosphate. Second, the mitochondrial outer membrane enzyme glycerol-3-phosphate acyltransferase esterifies an acyl-group to the sn-1 position of sn-glycerol 3-phosphate to form 1-acyl-sn-glycerol 3-phosphate (lysophosphatidic acid or LPA). Third, the enzyme 1-acyl-sn-glycerol-3-phosphate acyltransferase converts LPA into phosphatidic acid (PA or 1,2-diacyl-sn-glycerol 3-phosphate) by esterifying an acyl-group to the sn-2 position of the glycerol backbone. PA is then transferred to the inner mitochondrial membrane to continue cardiolipin synthesis. Fourth, magnesium-dependent phosphatidate cytidylyltransferase catalyzes the conversion of PA into CDP-diacylglycerol. Fifth, CDP-diacylglycerol--glycerol-3-phosphate 3-phosphatidyltransferase synthesizes phosphatidylglycerophosphate (PGP). Sixth, phosphatidylglycerophosphatase and protein-tyrosine phosphatase dephosphorylates PGP to form phosphatidylglycerol (PG). Last, cardiolipin synthase catalyzes the synthesis of cardiolipin by transferring a phosphatidyl group from a second CDP-diacylglycerol to PG. It requires a divalent metal cation cofactor.

Reactions among these elements:
1. Dihydroxyacetone phosphate + NADH => Glycerol 3-phosphate + NAD; enzyme: Glycerol-3-phosphate dehydrogenase [NAD(+)], cytoplasmic (Gpd1)
2. Tetradecanoyl-CoA  + Glycerol 3-phosphate => Coenzyme A + LysoPA(14:0/0:0); enzyme: Glycerol-3-phosphate acyltransferase (Gpam), glycerol-3-phosphate acyltransferase

Proteins:
Glycerol-3-phosphate dehydrogenase [NAD(+)], cytoplasmic (Gpd1, P13707); Glycerol-3-phosphate dehydrogenase [NAD(+)], cytoplasmic (Gpd1, Q5DTS5); 1-Acyl-sn-glycerol-3-phosphate acyltransferase epsilon (Agpat5, Q9D1E8); 1-acyl-sn-glycerol-3-phosphate acyltransferase epsilon (Agpat5, Q8CGN6); Phosphatidate cytidylyltransferase 2 (Cds2, Q99L43); Phosphatidate cytidylyltransferase 2 (Cds2, Q6NSU1); CDP-diacylglycerol--glycerol-3-phosphate 3-phosphatidyltransferase, mitochondrial (Pgs1, Q8BHF7); CDP-diacylglycerol--glycerol-3-phosphate 3-phosphatidyltransferase, mitochondrial (Pgs1, Q8R4R7); Phosphatidylglycerophosphatase and protein-tyrosine phosphatase 1 (Ptpmt1, Q66GT5); Phosphatidylglycerophosphatase and protein-tyrosine phosphatase 1 (Ptpmt1, Q9D622); Glycerol-3-phosphate acyltransferase; Cardiolipin synthase

Genes in the diagram:
Gpam, Crls1

Metabolites:
CDP-DG(i-15:0/a-17:0); Coenzyme A; Cytidine monophosphate; Cytidine triphosphate; Dihydroxyacetone phosphate; Glycerol 3-phosphate; Hydrogen Ion; Isopentadecanoyl-CoA; LysoPA(14:0/0:0); NAD; NADH; PA(14:0/i-15:0); PG(16:0/16:0); Phosphate; Pyrophosphate; Tetradecanoyl-CoA ; Water

References:
PMID 3027100, PMID 3755721, PMID 3015943, PMID 1721057, PMID 16682971, PMID 16141072